AGORA2 Pseudomonas aeruginosa NCMG1179: Transport, periplasmatic (part 1 of 2)
Organism: Pseudomonas aeruginosa NCMG1179
366 reactions.
Reactions are grouped by the subsystem they have in other AGORA2 strains.

1. 1,5-Diaminopentane diffusion extracellular to periplasm
   1,5-Diaminopentane [extracellular] <=> 1,5-Diaminopentane [periplasm]

2. Lysine/Cadaverine antiporter, periplasmatic
   1,5-Diaminopentane [cytoplasm] + H+ [periplasm] + L-lysine [periplasm] <=> 1,5-Diaminopentane [periplasm] + H+ [cytoplasm] + L-lysine [cytoplasm]

3. L-lysine reversible transport via proton symport, periplasmatic
   H+ [periplasm] + L-lysine [periplasm] <=> H+ [cytoplasm] + L-lysine [cytoplasm]

4. L-lysine transport out via proton antiport (cytoplasm to extracellular), periplasmatic
   H+ [periplasm] + L-lysine [cytoplasm] => H+ [cytoplasm] + L-lysine [periplasm]

5. L-lysine diffusion extracellular to periplasm
   L-lysine [extracellular] <=> L-lysine [periplasm]

6. 1,5-Diaminopentane (cadaverine) export, periplasmatic
   1,5-Diaminopentane [cytoplasm] => 1,5-Diaminopentane [periplasm]

7. 2-Hydroxyphenylacetate diffusion extracellular to periplasm
   2-Hydroxyphenylacetate [extracellular] <=> 2-Hydroxyphenylacetate [periplasm]

8. 2-Hydroxyphenylacetate transport in via proton symport reversible, periplasmatic
   2-Hydroxyphenylacetate [periplasm] + H+ [periplasm] <=> 2-Hydroxyphenylacetate [cytoplasm] + H+ [cytoplasm]

9. (3,4-dihydroxyphenyl)acetate diffusion extracellular to periplasm
   (3,4-dihydroxyphenyl)acetate [extracellular] <=> (3,4-dihydroxyphenyl)acetate [periplasm]

10. (3,4-dihydroxyphenyl)acetate transport in via proton symport reversible, periplasmatic
   (3,4-dihydroxyphenyl)acetate [periplasm] + H+ [periplasm] <=> (3,4-dihydroxyphenyl)acetate [cytoplasm] + H+ [cytoplasm]

11. L-dopa diffusion extracellular to periplasm
   L-dopa [extracellular] <=> L-dopa [periplasm]

12. L-Dopa/Dopamine antiport, periplasmatic
   L-dopa [periplasm] + Dopamine [cytoplasm] <=> L-dopa [cytoplasm] + Dopamine [periplasm]

13. Dopamine diffusion extracellular to periplasm
   Dopamine [extracellular] <=> Dopamine [periplasm]

14. 3-Hydroxyphenylacetate diffusion extracellular to periplasm
   3-Hydroxyphenylacetate [extracellular] <=> 3-Hydroxyphenylacetate [periplasm]

15. 3-Hydroxyphenylacetate transport in via proton symport reversible, periplasmatic
   3-Hydroxyphenylacetate [periplasm] + H+ [periplasm] <=> 3-Hydroxyphenylacetate [cytoplasm] + H+ [cytoplasm]

16. 4-Aminobutanoate diffusion extracellular to periplasm
   4-Aminobutanoate [extracellular] <=> 4-Aminobutanoate [periplasm]

17. Transport of 4-Aminobutyrate  via Proton Symport, Reversible, periplasmatic
   4-Aminobutanoate [periplasm] + H+ [periplasm] <=> 4-Aminobutanoate [cytoplasm] + H+ [cytoplasm]

18. 4-hydroxyphenylacetate diffusion extracellular to periplasm
   4-hydroxyphenylacetate [extracellular] <=> 4-hydroxyphenylacetate [periplasm]

19. hydroxyphenylacetate transport in via proton symporter, periplasmatic
   4-hydroxyphenylacetate [periplasm] + H+ [periplasm] <=> 4-hydroxyphenylacetate [cytoplasm] + H+ [cytoplasm]

20. 5-aminosalicylic acid (Mesalamine) diffusion extracellular to periplasm
   5-Aminosalicylic Acid (Mesalamine) [extracellular] <=> 5-Aminosalicylic Acid (Mesalamine) [periplasm]

21. 5-aminosalicylic acid permease, periplasmatic
   5-Aminosalicylic Acid (Mesalamine) [periplasm] <=> 5-Aminosalicylic Acid (Mesalamine) [cytoplasm]

22. 5-Fluorouracil diffusion extracellular to periplasm
   5-Fluorouracil [extracellular] <=> 5-Fluorouracil [periplasm]

23. 5-Fluorouracil transport via Faciliated Diffusion, periplasmatic
   5-Fluorouracil [periplasm] <=> 5-Fluorouracil [cytoplasm]

24. N-Acetyl-5-Aminosalicylic Acid permease, periplasmatic
   N-Acetyl-5-Aminosalicylic Acid [cytoplasm] <=> N-Acetyl-5-Aminosalicylic Acid [periplasm]

25. N-Acetyl-5-Aminosalicylic Acid diffusion extracellular to periplasm
   N-Acetyl-5-Aminosalicylic Acid [extracellular] <=> N-Acetyl-5-Aminosalicylic Acid [periplasm]

26. acetoacetate diffusion extracellular to periplasm
   Acetoacetate [extracellular] <=> Acetoacetate [periplasm]

27. Acetoacetate Transport via Proton Symport, periplasmatic
   Acetoacetate [periplasm] + H+ [periplasm] <=> Acetoacetate [cytoplasm] + H+ [cytoplasm]

28. acetaldehyde diffusion extracellular to periplasm
   Acetaldehyde [extracellular] <=> Acetaldehyde [periplasm]

29. Acetaldehyde Reversible Transport, periplasmatic
   Acetaldehyde [periplasm] <=> Acetaldehyde [cytoplasm]

30. N-acetyl-D-glucosamine diffusion extracellular to periplasm
   N-acetyl-D-glucosamine [extracellular] <=> N-acetyl-D-glucosamine [periplasm]

31. N-Acetyl-D-glucosamine transport via PEP:Pyr PTS, periplasmatic
   N-acetyl-D-glucosamine [periplasm] + Phosphoenolpyruvate [cytoplasm] => N-acetyl-D-glucosamine 6-phosphate(2-) [cytoplasm] + Pyruvate [cytoplasm]

32. Transport of Pyruvate Reversible via Proton Symport, periplasmatic
   H+ [periplasm] + Pyruvate [periplasm] <=> H+ [cytoplasm] + Pyruvate [cytoplasm]

33. N-Acetylisoniazid permease, periplasmatic
   N-Acetylisoniazid [cytoplasm] <=> N-Acetylisoniazid [periplasm]

34. N-Acetylisoniazid diffusion extracellular to periplasm
   N-Acetylisoniazid [extracellular] <=> N-Acetylisoniazid [periplasm]

35. acetate diffusion extracellular to periplasm
   Acetate [extracellular] <=> Acetate [periplasm]

36. acetate transporter, periplasmatic
   Acetate [periplasm] <=> Acetate [cytoplasm]

37. Adenine diffusion extracellular to periplasm
   Adenine [extracellular] <=> Adenine [periplasm]

38. Adenosylcobalamin diffusion extracellular to periplasm
   Adenosylcobalamin [extracellular] <=> Adenosylcobalamin [periplasm]

39. Adenosylcobalamin transport via ABC system, periplasmatic
   Adenosylcobalamin [periplasm] + ATP [cytoplasm] + H2O [cytoplasm] => Adenosylcobalamin [cytoplasm] + ADP [cytoplasm] + H+ [cytoplasm] + phosphate [cytoplasm]

40. Release of B12 by SIMPle Diffusion, periplasmatic
   Adenosylcobalamin [cytoplasm] => Adenosylcobalamin [periplasm]

41. 2-Oxoglutarate diffusion extracellular to periplasm
   2-Oxoglutarate [extracellular] <=> 2-Oxoglutarate [periplasm]

42. 2-oxoglutarate reversible transport via symport, periplasmatic
   2-Oxoglutarate [periplasm] + H+ [periplasm] <=> 2-Oxoglutarate [cytoplasm] + H+ [cytoplasm]

43. L-alanyl-L-aspartate diffusion extracellular to periplasm
   L-alanyl-L-aspartate [extracellular] <=> L-alanyl-L-aspartate [periplasm]

44. L-alanyl-L-aspartate transport via ABC system, periplasmatic
   L-alanyl-L-aspartate [periplasm] + ATP [cytoplasm] + H2O [cytoplasm] => ADP [cytoplasm] + L-alanyl-L-aspartate [cytoplasm] + H+ [cytoplasm] + phosphate [cytoplasm]

45. L-alanyl-L-glutamine diffusion extracellular to periplasm
   L-alanyl-L-glutamine [extracellular] <=> L-alanyl-L-glutamine [periplasm]

46. L-alanyl-L-glutamine transport via ABC system, periplasmatic
   L-alanyl-L-glutamine [periplasm] + ATP [cytoplasm] + H2O [cytoplasm] => ADP [cytoplasm] + L-alanyl-L-glutamine [cytoplasm] + H+ [cytoplasm] + phosphate [cytoplasm]

47. L-alanyl-L-glutamate diffusion extracellular to periplasm
   L-alanyl-L-glutamate [extracellular] <=> L-alanyl-L-glutamate [periplasm]

48. L-alanyl-L-glutamate transport via ABC system, periplasmatic
   L-alanyl-L-glutamate [periplasm] + ATP [cytoplasm] + H2O [cytoplasm] => ADP [cytoplasm] + L-alanyl-L-glutamate [cytoplasm] + H+ [cytoplasm] + phosphate [cytoplasm]

49. L-alanylglycine diffusion extracellular to periplasm
   L-alanylglycine [extracellular] <=> L-alanylglycine [periplasm]

50. L-alanylglycine transport via ABC system, periplasmatic
   L-alanylglycine [periplasm] + ATP [cytoplasm] + H2O [cytoplasm] => ADP [cytoplasm] + L-alanylglycine [cytoplasm] + H+ [cytoplasm] + phosphate [cytoplasm]

51. L-alanyl-L-histidine diffusion extracellular to periplasm
   L-alanyl-L-histidine [extracellular] <=> L-alanyl-L-histidine [periplasm]

52. L-alanyl-L-histidine transport via ABC system, periplasmatic
   L-alanyl-L-histidine [periplasm] + ATP [cytoplasm] + H2O [cytoplasm] => ADP [cytoplasm] + L-alanyl-L-histidine [cytoplasm] + H+ [cytoplasm] + phosphate [cytoplasm]

53. L-alanyl-L-leucine diffusion extracellular to periplasm
   L-alanyl-L-leucine [extracellular] <=> L-alanyl-L-leucine [periplasm]

54. L-alanyl-L-leucine transport via ABC system, periplasmatic
   L-alanyl-L-leucine [periplasm] + ATP [cytoplasm] + H2O [cytoplasm] => ADP [cytoplasm] + L-alanyl-L-leucine [cytoplasm] + H+ [cytoplasm] + phosphate [cytoplasm]

55. L-alanyl-L-threonine diffusion extracellular to periplasm
   L-alanyl-L-threonine [extracellular] <=> L-alanyl-L-threonine [periplasm]

56. L-alanyl-L-threonine transport via ABC system, periplasmatic
   L-alanyl-L-threonine [periplasm] + ATP [cytoplasm] + H2O [cytoplasm] => ADP [cytoplasm] + L-alanyl-L-threonine [cytoplasm] + H+ [cytoplasm] + phosphate [cytoplasm]

57. L-alanine diffusion extracellular to periplasm
   L-alanine [extracellular] <=> L-alanine [periplasm]

58. L-Alanine Reversible Transport via Proton Symport, periplasmatic
   L-alanine [periplasm] + H+ [periplasm] <=> L-alanine [cytoplasm] + H+ [cytoplasm]

59. Arbutin diffusion extracellular to periplasm
   Arbutin [extracellular] <=> Arbutin [periplasm]

60. arbutin transport via PEP:Pyr PTS, periplasmatic
   Arbutin [periplasm] + Phosphoenolpyruvate [cytoplasm] => Arbutin 6-phosphate [cytoplasm] + Pyruvate [cytoplasm]

61. L-arginine diffusion extracellular to periplasm
   L-arginine [extracellular] <=> L-arginine [periplasm]

62. L arginine transport in via proton symport, periplasmatic
   L-arginine [periplasm] + H+ [periplasm] => L-arginine [cytoplasm] + H+ [cytoplasm]

63. Y+Lat2 Utilized Transport, periplasmatic
   L-arginine [periplasm] + Ornithine [cytoplasm] <=> L-arginine [cytoplasm] + Ornithine [periplasm]

64. orntithine reversible transport in via proton symport, periplasmatic
   H+ [periplasm] + Ornithine [periplasm] <=> H+ [cytoplasm] + Ornithine [cytoplasm]

65. Ornithine diffusion extracellular to periplasm
   Ornithine [extracellular] <=> Ornithine [periplasm]

66. L-asparagine diffusion extracellular to periplasm
   L-asparagine [extracellular] <=> L-asparagine [periplasm]

67. L-asparagine reversible transport via proton symport, periplasmatic
   L-asparagine [periplasm] + H+ [periplasm] <=> L-asparagine [cytoplasm] + H+ [cytoplasm]

68. arsenite diffusion extracellular to periplasm
   arsenite [extracellular] <=> arsenite [periplasm]

69. arsenite transport via diffusion, periplasmatic
   arsenite [periplasm] <=> arsenite [cytoplasm]

70. arsenate diffusion extracellular to periplasm
   arsenate [extracellular] <=> arsenate [periplasm]

71. Arsenate transport via permease, periplasmatic
   arsenate [periplasm] <=> arsenate [cytoplasm]

72. L-aspartate diffusion extracellular to periplasm
   L-aspartate [extracellular] <=> L-aspartate [periplasm]

73. L-aspartate transport via ABC system, periplasmatic, EC 3.6.3.21
   L-aspartate [periplasm] + ATP [cytoplasm] + H2O [cytoplasm] => ADP [cytoplasm] + L-aspartate [cytoplasm] + H+ [cytoplasm] + phosphate [cytoplasm]

74. L-aspartate reversible transport via proton symport, periplasmatic
   L-aspartate [periplasm] + H+ [periplasm] <=> L-aspartate [cytoplasm] + H+ [cytoplasm]

75. Aspartate transport via proton symport (2 H) irreversible, periplasmatic
   L-aspartate [periplasm] + 2 H+ [periplasm] => L-aspartate [cytoplasm] + 2 H+ [cytoplasm]

76. (R)-3-hydroxybutyrate diffusion extracellular to periplasm
   (R)-3-hydroxybutyrate [extracellular] <=> (R)-3-hydroxybutyrate [periplasm]

77. Transport of (R)-3-hydroxybutanoate [extraorganism-cytosol](passive), periplasmatic
   (R)-3-hydroxybutyrate [periplasm] <=> (R)-3-hydroxybutyrate [cytoplasm]

78. N(alpha)-Benzyloxycarbonyl-L-leucine transport via proton symport, periplasmatic
   N(alpha)-Benzyloxycarbonyl-L-leucine [periplasm] + H+ [periplasm] <=> N(alpha)-Benzyloxycarbonyl-L-leucine [cytoplasm] + H+ [cytoplasm]

79. R 2 3 Butanediol diffusion extracellular to periplasm
   R R 2 3 Butanediol [extracellular] <=> R R 2 3 Butanediol [periplasm]

80. R R butanediol transport inout via diffusion reversible, periplasmatic
   R R 2 3 Butanediol [cytoplasm] <=> R R 2 3 Butanediol [periplasm]

81. butanesulfonate diffusion extracellular to periplasm
   butanesulfonate [extracellular] <=> butanesulfonate [periplasm]

82. butanesulfonate transport via ABC system, periplasmatic
   ATP [cytoplasm] + butanesulfonate [periplasm] + H2O [cytoplasm] => ADP [cytoplasm] + butanesulfonate [cytoplasm] + H+ [cytoplasm] + phosphate [cytoplasm]

83. butyrate diffusion extracellular to periplasm
   Butyrate [extracellular] <=> Butyrate [periplasm]

84. Butyrate transport via proton symport, periplasmatic
   Butyrate [periplasm] + H+ [periplasm] => Butyrate [cytoplasm] + H+ [cytoplasm]

85. Benzamide transport via proton symport, periplasm
   Benzamide [periplasm] + H+ [periplasm] <=> Benzamide [cytoplasm] + H+ [cytoplasm]

86. beta-glucuronidase reaction product export Benzoate, periplasmatic
   benzoate [cytoplasm] => benzoate [periplasm]

87. benzoate diffusion extracellular to periplasm
   benzoate [extracellular] <=> benzoate [periplasm]

88. chenodeoxycholate diffusion extracellular to periplasm
   chenodeoxycholate [extracellular] <=> chenodeoxycholate [periplasm]

89. calcium(2+) diffusion extracellular to periplasm, EC 3.6.3.8
   calcium(2+) [extracellular] <=> calcium(2+) [periplasm]

90. Calcium transport via proton antiport, irreversible, periplasmatic
   calcium(2+) [periplasm] + H+ [cytoplasm] => calcium(2+) [cytoplasm] + H+ [periplasm]

91. Cob(I)alamin diffusion extracellular to periplasm
   Cob(I)alamin [extracellular] <=> Cob(I)alamin [periplasm]

92. Cob(1)alamin transport via ABC system, periplasmatic, EC 3.6.3.33
   ATP [cytoplasm] + Cob(I)alamin [periplasm] + H2O [cytoplasm] => ADP [cytoplasm] + Cob(I)alamin [cytoplasm] + H+ [cytoplasm] + phosphate [cytoplasm]

93. Cobalamin secretion, periplasmatic
   Cob(I)alamin [cytoplasm] => Cob(I)alamin [periplasm]

94. Cob(II)alamin diffusion extracellular to periplasm
   Cob(II)alamin [extracellular] <=> Cob(II)alamin [periplasm]

95. Cob(II)alamin transport via ABC system, periplasmatic
   ATP [cytoplasm] + Cob(II)alamin [periplasm] + H2O [cytoplasm] => ADP [cytoplasm] + Cob(II)alamin [cytoplasm] + H+ [cytoplasm] + phosphate [cytoplasm]

96. cadmium transport out via ABC system, periplasmatic
   ATP [cytoplasm] + Cadmium [cytoplasm] + H2O [cytoplasm] => ADP [cytoplasm] + Cadmium [periplasm] + H+ [cytoplasm] + phosphate [cytoplasm]

97. cadmium transport out via antiport, reversible, periplasmatic
   Cadmium [cytoplasm] + H+ [periplasm] + potassium [periplasm] <=> Cadmium [periplasm] + H+ [cytoplasm] + potassium [cytoplasm]

98. Cadmium diffusion extracellular to periplasm
   Cadmium [extracellular] <=> Cadmium [periplasm]

99. potassium transport via uniport reversible (facilitated diffusion), periplasmatic
   potassium [periplasm] <=> potassium [cytoplasm]

100. potassium proton antiporter irreversible, periplasmatic
   H+ [periplasm] + potassium [cytoplasm] => H+ [cytoplasm] + potassium [periplasm]

101. potassium diffusion extracellular to periplasm
   potassium [extracellular] <=> potassium [periplasm]

102. ZN2t4, periplasmatic
   H+ [periplasm] + potassium [periplasm] + Zinc [cytoplasm] <=> H+ [cytoplasm] + potassium [cytoplasm] + Zinc [periplasm]

103. Zinc diffusion extracellular to periplasm
   Zinc [extracellular] <=> Zinc [periplasm]

104. zinc transport via ABC system, periplasmatic, EC 3.6.3.5
   ATP [cytoplasm] + H2O [cytoplasm] + Zinc [periplasm] => ADP [cytoplasm] + H+ [cytoplasm] + phosphate [cytoplasm] + Zinc [cytoplasm]

105. L-cysteinylglycine diffusion extracellular to periplasm
   L-cysteinylglycine [extracellular] <=> L-cysteinylglycine [periplasm]

106. L-cysteinylglycine transport via ABC system, periplasmatic
   ATP [cytoplasm] + L-cysteinylglycine [periplasm] + H2O [cytoplasm] => ADP [cytoplasm] + L-cysteinylglycine [cytoplasm] + H+ [cytoplasm] + phosphate [cytoplasm]

107. Cholate diffusion extracellular to periplasm
   Cholate [extracellular] <=> Cholate [periplasm]

108. Choline diffusion extracellular to periplasm
   Choline [extracellular] <=> Choline [periplasm]

109. choline transport via proton symport, reversible, periplasmatic
   Choline [periplasm] + H+ [periplasm] <=> Choline [cytoplasm] + H+ [cytoplasm]

110. Citrate diffusion extracellular to periplasm
   Citrate [extracellular] <=> Citrate [periplasm]

111. citrate transport in via proton symport, periplasmatic
   Citrate [periplasm] + H+ [periplasm] => Citrate [cytoplasm] + H+ [cytoplasm]

112. Chloride diffusion extracellular to periplasm
   Chloride [extracellular] <=> Chloride [periplasm]

113. Major Facilitator(MFS) TCDB:2.A.1.14.6, periplasmatic
   Chloride [periplasm] <=> Chloride [cytoplasm]

114. carbon dioxide diffusion extracellular to periplasm
   CO2 [extracellular] <=> CO2 [periplasm]

115. CO2 Transporter via Diffusion, periplasmatic
   CO2 [periplasm] <=> CO2 [cytoplasm]

116. Co2+ diffusion extracellular to periplasm
   Co2+ [extracellular] <=> Co2+ [periplasm]

117. cobalt transport in/out via permease (no H+), periplasmatic
   Co2+ [cytoplasm] <=> Co2+ [periplasm]

118. cytosine diffusion extracellular to periplasm
   cytosine [extracellular] <=> cytosine [periplasm]

119. cytosine transport in via proton symport, periplasmatic
   cytosine [periplasm] + H+ [periplasm] => cytosine [cytoplasm] + H+ [cytoplasm]

120. Cu2+ diffusion extracellular to periplasm
   Cu2+ [extracellular] <=> Cu2+ [periplasm]

121. Copper transport via ABC system, periplasmatic
   ATP [cytoplasm] + Cu2+ [periplasm] + H2O [cytoplasm] => ADP [cytoplasm] + Cu2+ [cytoplasm] + H+ [cytoplasm] + phosphate [cytoplasm]

122. Copper export via ATPase, periplasmatic
   ATP [cytoplasm] + Cu2+ [cytoplasm] + H2O [cytoplasm] => ADP [cytoplasm] + Cu2+ [periplasm] + H+ [cytoplasm] + phosphate [cytoplasm]

123. deoxycholic acid diffusion extracellular to periplasm
   deoxycholic acid [extracellular] <=> deoxycholic acid [periplasm]

124. glycochenodeoxycholate diffusion extracellular to periplasm
   glycochenodeoxycholate [extracellular] <=> glycochenodeoxycholate [periplasm]

125. 5,6-Dihydro-5-fluorouracil diffusion extracellular to periplasm
   5,6-Dihydro-5-fluorouracil [extracellular] <=> 5,6-Dihydro-5-fluorouracil [periplasm]

126. 5,6-Dihydro 5-Fluoro Uracil Transport via Faciliated Diffusion, periplasmatic
   5,6-Dihydro-5-fluorouracil [periplasm] <=> 5,6-Dihydro-5-fluorouracil [cytoplasm]

127. 1,4-Dihydroxy-2-naphthoyl-CoA diffusion extracellular to periplasm
   1,4-Dihydroxy-2-naphthoyl-CoA [extracellular] <=> 1,4-Dihydroxy-2-naphthoyl-CoA [periplasm]

128. Transport of 1,4-Dihydroxy-2-naphthoyl-CoA, hypothetical reaction, periplasmatic
   1,4-Dihydroxy-2-naphthoyl-CoA [periplasm] <=> 1,4-Dihydroxy-2-naphthoyl-CoA [cytoplasm]

129. 2-deoxy-D-ribose diffusion extracellular to periplasm
   2-deoxy-D-ribose [extracellular] <=> 2-deoxy-D-ribose [periplasm]

130. Deoxyribose transport via ABC system, periplasmatic
   ATP [cytoplasm] + 2-deoxy-D-ribose [periplasm] + H2O [cytoplasm] => ADP [cytoplasm] + 2-deoxy-D-ribose [cytoplasm] + H+ [cytoplasm] + phosphate [cytoplasm]

131. etha[c] diffusion extracellular to periplasm
   Ethanolamine [extracellular] <=> Ethanolamine [periplasm]

132. Ethanolamine transport in via proton symport, periplasmatic
   Ethanolamine [periplasm] + H+ [periplasm] => Ethanolamine [cytoplasm] + H+ [cytoplasm]

133. ethanesulfonate diffusion extracellular to periplasm
   ethanesulfonate [extracellular] <=> ethanesulfonate [periplasm]

134. ethanesulfonate transport via ABC system, periplasmatic
   ATP [cytoplasm] + ethanesulfonate [periplasm] + H2O [cytoplasm] => ADP [cytoplasm] + ethanesulfonate [cytoplasm] + H+ [cytoplasm] + phosphate [cytoplasm]

135. ethanol diffusion extracellular to periplasm
   Ethanol [extracellular] <=> Ethanol [periplasm]

136. ethanol reversible transport via proton symport, periplasmatic
   Ethanol [periplasm] + H+ [periplasm] <=> Ethanol [cytoplasm] + H+ [cytoplasm]

137. formaldehyde diffusion extracellular to periplasm
   formaldehyde [extracellular] <=> formaldehyde [periplasm]

138. Free Diffusion, periplasmatic
   formaldehyde [periplasm] <=> formaldehyde [cytoplasm]

139. 5-Fluorocytosine diffusion extracellular to periplasm
   5-Fluorocytosine [extracellular] <=> 5-Fluorocytosine [periplasm]

140. 5-fluorocytosine transport via Faciliated Diffusion, periplasmatic
   5-Fluorocytosine [periplasm] <=> 5-Fluorocytosine [cytoplasm]

141. Fe2+ diffusion extracellular to periplasm
   Fe2+ [extracellular] <=> Fe2+ [periplasm]

142. iron (II) transport via ABC system, periplasmatic
   ATP [cytoplasm] + Fe2+ [periplasm] + H2O [cytoplasm] => ADP [cytoplasm] + Fe2+ [cytoplasm] + H+ [cytoplasm] + phosphate [cytoplasm]

143. Fe3+ diffusion extracellular to periplasm
   Fe3+ [extracellular] <=> Fe3+ [periplasm]

144. iron (III) transport via ABC system, periplasmatic, EC 3.6.3.30
   ATP [cytoplasm] + Fe3+ [periplasm] + H2O [cytoplasm] => ADP [cytoplasm] + Fe3+ [cytoplasm] + H+ [cytoplasm] + phosphate [cytoplasm]

145. D-Fructose diffusion extracellular to periplasm
   D-Fructose [extracellular] <=> D-Fructose [periplasm]

146. D-fructose transport via PEP:Pyr PTS, periplasmatic
   D-Fructose [periplasm] + Phosphoenolpyruvate [cytoplasm] => D-Fructose 1-phosphate [cytoplasm] + Pyruvate [cytoplasm]

147. Fumarate diffusion extracellular to periplasm
   Fumarate [extracellular] <=> Fumarate [periplasm]

148. Fumarate transport via proton symport (2 H), periplasmatic
   Fumarate [periplasm] + 2 H+ [periplasm] => Fumarate [cytoplasm] + 2 H+ [cytoplasm]

149. fumarate reversible transport via symport, periplasmatic
   Fumarate [periplasm] + H+ [periplasm] <=> Fumarate [cytoplasm] + H+ [cytoplasm]

150. galactitol diffusion extracellular to periplasm
   galactitol [extracellular] <=> galactitol [periplasm]

151. Galactitol transport via PEP:Pyr PTS, periplasmatic
   galactitol [periplasm] + Phosphoenolpyruvate [cytoplasm] => Galactitol 1-phosphate [cytoplasm] + Pyruvate [cytoplasm]

152. D-Glucosamine diffusion extracellular to periplasm
   D-Glucosamine [extracellular] <=> D-Glucosamine [periplasm]

153. D-glucosamine transport via PEP:Pyr PTS, periplasmatic
   D-Glucosamine [periplasm] + Phosphoenolpyruvate [cytoplasm] => D-Glucosamine 6-phosphate [cytoplasm] + Pyruvate [cytoplasm]

154. Glycocholate diffusion extracellular to periplasm
   glycocholate [extracellular] <=> glycocholate [periplasm]

155. D-gluconate diffusion extracellular to periplasm
   D-gluconate [extracellular] <=> D-gluconate [periplasm]

156. D-gluconate transport via proton symport, reversible, periplasmatic
   D-gluconate [periplasm] + H+ [periplasm] <=> D-gluconate [cytoplasm] + H+ [cytoplasm]

157. D-glucose diffusion extracellular to periplasm
   D-glucose [extracellular] <=> D-glucose [periplasm]

158. D-glucose transport via PEP:Pyr PTS, periplasmatic
   D-glucose [periplasm] + Phosphoenolpyruvate [cytoplasm] => D-Glucose 6-phosphate [cytoplasm] + Pyruvate [cytoplasm]

159. L-glutamate diffusion extracellular to periplasm
   L-glutamate [extracellular] <=> L-glutamate [periplasm]

160. L-glutamate transport via ABC system, periplasmatic, EC 3.6.3.21
   ATP [cytoplasm] + L-glutamate [periplasm] + H2O [cytoplasm] => ADP [cytoplasm] + L-glutamate [cytoplasm] + H+ [cytoplasm] + phosphate [cytoplasm]

161. L-glutamate transport via proton symport, reversible, periplasmatic
   L-glutamate [periplasm] + H+ [periplasm] <=> L-glutamate [cytoplasm] + H+ [cytoplasm]

162. Major Facilitator (Mfs) Tcdb:2.A.18.6.3, periplasmatic
   L-glutamate [periplasm] + Sodium [periplasm] => L-glutamate [cytoplasm] + Sodium [cytoplasm]

163. Glycyl-L-asparagine diffusion extracellular to periplasm
   Glycyl-L-asparagine [extracellular] <=> Glycyl-L-asparagine [periplasm]

164. Glycyl-L-asparagine transport via ABC system, periplasmatic
   ATP [cytoplasm] + Glycyl-L-asparagine [periplasm] + H2O [cytoplasm] => ADP [cytoplasm] + Glycyl-L-asparagine [cytoplasm] + H+ [cytoplasm] + phosphate [cytoplasm]

165. Glycyl-L-aspartate diffusion extracellular to periplasm
   Glycyl-L-aspartate [extracellular] <=> Glycyl-L-aspartate [periplasm]

166. Glycyl-L-aspartate transport via ABC system, periplasmatic
   ATP [cytoplasm] + Glycyl-L-aspartate [periplasm] + H2O [cytoplasm] => ADP [cytoplasm] + Glycyl-L-aspartate [cytoplasm] + H+ [cytoplasm] + phosphate [cytoplasm]

167. glycine betaine diffusion extracellular to periplasm
   glycine betaine [extracellular] <=> glycine betaine [periplasm]

168. Glycine betaine transport via ABC system, periplasmatic
   ATP [cytoplasm] + glycine betaine [periplasm] + H2O [cytoplasm] => ADP [cytoplasm] + glycine betaine [cytoplasm] + H+ [cytoplasm] + phosphate [cytoplasm]

169. Glycerol 3-phosphate diffusion extracellular to periplasm
   Glycerol 3-phosphate [extracellular] <=> Glycerol 3-phosphate [periplasm]

170. glycerol-3-phosphate transport in via proton symport irreversible, periplasmatic
   Glycerol 3-phosphate [periplasm] + H+ [periplasm] => Glycerol 3-phosphate [cytoplasm] + H+ [cytoplasm]

171. Gly-Cys diffusion extracellular to periplasm
   Gly-Cys [extracellular] <=> Gly-Cys [periplasm]

172. Gly-Cys ABC transporter, periplasmatic
   ATP [cytoplasm] + Gly-Cys [periplasm] + H2O [cytoplasm] => ADP [cytoplasm] + Gly-Cys [cytoplasm] + H+ [cytoplasm] + phosphate [cytoplasm]

173. Glycerol diffusion extracellular to periplasm
   Glycerol [extracellular] <=> Glycerol [periplasm]

174. Glycerol Transport via Channel, periplasmatic
   Glycerol [cytoplasm] <=> Glycerol [periplasm]

175. Glycyl-L-glutamine diffusion extracellular to periplasm
   Glycyl-L-glutamine [extracellular] <=> Glycyl-L-glutamine [periplasm]

176. Glycyl-L-glutamine transport via ABC system, periplasmatic
   ATP [cytoplasm] + Glycyl-L-glutamine [periplasm] + H2O [cytoplasm] => ADP [cytoplasm] + Glycyl-L-glutamine [cytoplasm] + H+ [cytoplasm] + phosphate [cytoplasm]

177. Glycyl-L-glutamate diffusion extracellular to periplasm
   Glycyl-L-glutamate [extracellular] <=> Glycyl-L-glutamate [periplasm]

178. Glycyl-L-glutamate transport via ABC system, periplasmatic
   ATP [cytoplasm] + Glycyl-L-glutamate [periplasm] + H2O [cytoplasm] => ADP [cytoplasm] + Glycyl-L-glutamate [cytoplasm] + H+ [cytoplasm] + phosphate [cytoplasm]

179. Glycylleucine diffusion extracellular to periplasm
   Glycylleucine [extracellular] <=> Glycylleucine [periplasm]

180. Transport of Glycylleucine by the Apical Pept1 Amino Acid Transporters, periplasmatic
   Glycylleucine [periplasm] + H+ [periplasm] => Glycylleucine [cytoplasm] + H+ [cytoplasm]

181. Glycyl-L-methionine diffusion extracellular to periplasm
   Glycyl-L-methionine [extracellular] <=> Glycyl-L-methionine [periplasm]